Purine catabolism in Escherichia coli DEC8B
Subsystem of AGORA2 Escherichia coli DEC8B, a genome-scale metabolic model of Escherichia coli DEC8B, version 2.01. It holds 17 reactions and 24 genes.

1. 5aizc decarboxylase, EC 4.1.1.21
   5-amino-1-(5-phospho-D-ribosyl)imidazole-4-carboxylate + H+ -> 5-amino-1-(5-phospho-D-ribosyl)imidazole + CO2  (cytosol)
   Genes: (ECDEC8B_RS22285 and ECDEC8B_RS22290) or ECDEC8B_RS22290 or ECDEC8B_RS22285

2. 5-Hydroxyisourate amidohydrolase
   5-Hydroxyisourate + H2O <-> 5-Hydroxy-2-oxo-4-ureido-2,5-dihydro-1H-imidazole-5-carboxylate + H+  (cytosol)
   Genes: ECDEC8B_RS18990 or WP_000126556.1

3. Adenosine Deaminase, EC 3.5.4.4
   Adenosine + H2O + H+ -> Inosine + Ammonium  (cytosol)
   Genes: ECDEC8B_RS15860 or WP_000567490.1

4. Purine-Nucleoside Phosphorylase (Inosine), EC 2.4.2.1, 2.4.2.15
   Inosine + phosphate <-> Hypoxanthine + alpha-D-Ribose 1-phosphate  (cytosol)
   Genes: ECDEC8B_RS00720 or ECDEC8B_RS10265 or (WP_000224877.1 or WP_000084573.1)

5. Purine-Nucleoside Phosphorylase (Deoxyinosine), EC 2.4.2.1, 2.4.2.4
   Deoxyinosine + phosphate <-> 2-Deoxy-D-ribose 1-phosphate + Hypoxanthine  (cytosol)
   Genes: ECDEC8B_RS00720 or ECDEC8B_RS10265 or (WP_000224877.1 or WP_000084573.1)

6. Purine-Nucleoside Phosphorylase (Deoxyadenosine), EC 2.4.2.1
   2-deoxyadenosine + phosphate <-> 2-Deoxy-D-ribose 1-phosphate + Adenine  (cytosol)
   Genes: ECDEC8B_RS00720 or ECDEC8B_RS10265 or (WP_000084573.1 or WP_000224877.1)

7. Purine-Nucleoside Phosphorylase (Deoxyguanosine), EC 2.4.2.1, 2.4.2.4
   Deoxyguanosine + phosphate <-> 2-Deoxy-D-ribose 1-phosphate + Guanine  (cytosol)
   Genes: ECDEC8B_RS00720 or ECDEC8B_RS10265 or (WP_000224877.1 or WP_000084573.1)

8. Guanine Deaminase, EC 3.5.4.3
   Guanine + H2O + H+ -> Ammonium + Xanthine  (cytosol)
   Genes: (WP_001295158.1 or ECDEC8B_RS08230) or (WP_000567490.1 or ECDEC8B_RS15860)

9. Xanthine phosphoribosyltransferase, reversible, EC 2.4.2.22, 2.4.2.8
   Diphosphate + Xanthosine 5-phosphate <-> 5-Phospho-alpha-D-ribose 1-diphosphate + Xanthine  (cytosol)
   Genes: ECDEC8B_RS24140 or ECDEC8B_RS23455 or WP_001291990.1

10. Xanthine:NAD+ Oxidoreductase, EC 1.17.1.4
   H2O + NAD+ + Xanthine -> H+ + NADH + Urate  (cytosol)
   Genes: ECDEC8B_RS08310 and ECDEC8B_RS08305 and ECDEC8B_RS08300

11. Purine-Nucleoside Phosphorylase (Guanosine), EC 2.4.2.1, 2.4.2.15
   Guanosine + phosphate <-> Guanine + alpha-D-Ribose 1-phosphate  (cytosol)
   Genes: ECDEC8B_RS00720 or ECDEC8B_RS10265 or (WP_000224877.1 or WP_000084573.1)

12. Purine nucleoside:orthophosphate ribosyltransferase
   Nebularine + phosphate <-> Purine + alpha-D-Ribose 1-phosphate  (cytosol)
   Genes: WP_000224877.1 or WP_000084573.1

13. adenosine hydrolase, EC 3.2.2.8
   Adenosine + H2O -> Adenine + D-ribose  (cytosol)
   Genes: ECDEC8B_RS24585 or ECDEC8B_RS11935

14. allantoinase, EC 3.5.2.5
   Allantoin + H2O -> allantoate + H+  (cytosol)
   Genes: ECDEC8B_RS22340

15. 5-Nucleotidase (IMP), EC 3.1.3.5, 3.1.3.99
   H2O + IMP -> Inosine + phosphate  (cytosol)
   Genes: ECDEC8B_RS22480

16. ureidoglycolate dehydrogenase, EC 1.1.1.154
   NAD+ + (-)-Ureidoglycolate -> H+ + NADH + Oxalureate  (cytosol)
   Genes: (ECDEC8B_RS22315 or WP_000703909.1) or (ECDEC8B_RS22315 or WP_000703909.1)

17. (S)-urdglyc[c]:nad[c]P+ oxidoreductase, EC 1.1.1.154
   NADP+ + (-)-Ureidoglycolate <-> H+ + NADPH + Oxalureate  (cytosol)
   Genes: (ECDEC8B_RS22315 or WP_000703909.1) or (WP_000703909.1 or ECDEC8B_RS22315)